# Lipopolysaccharide biosynthesis - Salmonella enterica subsp. enterica serovar Pullorum
KEGG pathway seep00540
Organism: Salmonella enterica subsp. enterica serovar Pullorum (Prokaryotes > Bacteria > Enterobacteria > Salmonella)
Genes are placed on KEGG's reference pathway by orthology. The organism may not use every step.
Class: Metabolism > Glycan biosynthesis and metabolism

[KDO2-lipid A biosynthesis, Raetz pathway, LpxL-LpxM type (module M00060, complete in this genome)]
(1) UDP-N-acetyl-alpha-D-glucosamine => UDP-3-O-(3-hydroxytetradecanoyl)-N-acetylglucosamine. (3R)-3-Hydroxytetradecanoyl-[acyl-carrier protein] + UDP-N-acetyl-alpha-D-glucosamine <=> Acyl-carrier protein + UDP-3-O-(3-hydroxytetradecanoyl)-N-acetylglucosamine (R04567, EC 2.3.1.129). Catalysed by UDP-N-acetylglucosamine acyltransferase: I137_01105.
(2) UDP-3-O-(3-hydroxytetradecanoyl)-N-acetylglucosamine => UDP-3-O-(3-hydroxytetradecanoyl)-D-glucosamine. UDP-3-O-(3-hydroxytetradecanoyl)-N-acetylglucosamine + H2O <=> UDP-3-O-(3-hydroxytetradecanoyl)-D-glucosamine + Acetate (R04587, EC 3.5.1.108). Catalysed by UDP-3-O-[3-hydroxymyristoyl] N-acetylglucosamine deacetylase: lpxC (I137_00630).
(3) UDP-3-O-(3-hydroxytetradecanoyl)-D-glucosamine => UDP-2,3-bis(3-hydroxytetradecanoyl)glucosamine. UDP-3-O-(3-hydroxytetradecanoyl)-D-glucosamine + (3R)-3-Hydroxytetradecanoyl-[acyl-carrier protein] <=> UDP-2,3-bis(3-hydroxytetradecanoyl)glucosamine + Acyl-carrier protein (R04550, EC 2.3.1.191). Catalysed by UDP-3-O-[3-hydroxymyristoyl] glucosamine N-acyltransferase: lpxD (I137_01095).
(4) UDP-2,3-bis(3-hydroxytetradecanoyl)glucosamine => Lipid X. UDP-2,3-bis(3-hydroxytetradecanoyl)glucosamine + H2O <=> UMP + Lipid X (R04549, EC 3.6.1.54). Catalysed by UDP-2,3-diacylglucosamine hydrolase: I137_11050.
(5) UDP-2,3-bis(3-hydroxytetradecanoyl)glucosamine + Lipid X => Lipid A disaccharide. UDP-2,3-bis(3-hydroxytetradecanoyl)glucosamine + Lipid X <=> UDP + Lipid A disaccharide (R04606, EC 2.4.1.182). Catalysed by lipid-A-disaccharide synthase: lpxB (I137_01110).
(6) Lipid A disaccharide => 2,3,2'3'-Tetrakis(3-hydroxytetradecanoyl)-D-glucosaminyl-1,6-beta-D-glucosamine 1,4'-bisphosphate. ATP + Lipid A disaccharide <=> ADP + 2,3,2'3'-Tetrakis(3-hydroxytetradecanoyl)-D-glucosaminyl-1,6-beta-D-glucosamine 1,4'-bisphosphate (R04657, EC 2.7.1.130). Catalysed by tetraacyldisaccharide 4'-kinase: lpxK (I137_09190).
(7) 2,3,2'3'-Tetrakis(3-hydroxytetradecanoyl)-D-glucosaminyl-1,6-beta-D-glucosamine 1,4'-bisphosphate => 3-Deoxy-D-manno-octulosonyl-lipid IV(A). 2,3,2'3'-Tetrakis(3-hydroxytetradecanoyl)-D-glucosaminyl-1,6-beta-D-glucosamine 1,4'-bisphosphate + CMP-3-deoxy-D-manno-octulosonate <=> 3-Deoxy-D-manno-octulosonyl-lipid IV(A) + CMP (R04658, EC 2.4.99.12). Catalysed by 3-deoxy-D-manno-octulosonic-acid transferase: I137_18420.
(8) 3-Deoxy-D-manno-octulosonyl-lipid IV(A) => KDO2-lipid IVA. 3-Deoxy-D-manno-octulosonyl-lipid IV(A) + CMP-3-deoxy-D-manno-octulosonate <=> KDO2-lipid IVA + CMP (R05074, EC 2.4.99.13). Catalysed by 3-deoxy-D-manno-octulosonic-acid transferase: I137_18420.
(9) KDO2-lipid IVA => Lauroyl-KDO2-lipid IV(A). Dodecanoyl-[acyl-carrier protein] + KDO2-lipid IVA <=> Lauroyl-KDO2-lipid IV(A) + Acyl-carrier protein (R05146, EC 2.3.1.241). Catalysed by Kdo2-lipid IVA lauroyltransferase/acyltransferase: I137_04370.
(10) Lauroyl-KDO2-lipid IV(A) => KDO2-lipid A. Tetradecanoyl-[acp] + Lauroyl-KDO2-lipid IV(A) <=> KDO2-lipid A + Acyl-carrier protein (R05075, EC 2.3.1.243). Catalysed by lauroyl-Kdo2-lipid IVA myristoyltransferase: I137_08045.

[Further reactions]
* 1-Dephospho-KDO2-lipid A => 1-PEtN-KDO2-lipid A. Phosphatidylethanolamine + 1-Dephospho-KDO2-lipid A <=> Diacylglycerol + 1-PEtN-KDO2-lipid A (R12202, EC 2.7.8.43). Catalysed by lipid A ethanolaminephosphotransferase: I137_20525.
* 4'-Dephosphorylated 1-PEtN-KDO-lipid A => H. pylori KDO-lipid A. 4'-Dephosphorylated 1-PEtN-KDO-lipid A + H2O <=> H. pylori KDO-lipid A + (R)-3-(Tetradecanoyloxy)hexadecanoic acid (R12204, EC 3.1.1.-). Catalysed by lipid A 3-O-deacylase: I137_05265.
* Undecaprenyl phosphate alpha-L-Ara4N + 2,3,2'3'-Tetrakis(3-hydroxytetradecanoyl)-D-glucosaminyl-1,6-beta-D-glucosamine 1,4'-bisphosphate => Lipid IIA. Undecaprenyl phosphate alpha-L-Ara4N + 2,3,2'3'-Tetrakis(3-hydroxytetradecanoyl)-D-glucosaminyl-1,6-beta-D-glucosamine 1,4'-bisphosphate <=> Lipid IIA + di-trans,poly-cis-Undecaprenyl phosphate (R09773, EC 2.4.2.43). Catalysed by 4-amino-4-deoxy-L-arabinose transferase: arnT (I137_02715).
* Lipid IIA => Lipid IIB. Palmitoylphosphatidylcholine + Lipid IIA <=> 2-Acyl-sn-glycero-3-phosphocholine + Lipid IIB (R12206, EC 2.3.1.251). Catalysed by lipid IVA palmitoyltransferase: pagP (I137_10650).
* 2,3,2'3'-Tetrakis(3-hydroxytetradecanoyl)-D-glucosaminyl-1,6-beta-D-glucosamine 1,4'-bisphosphate => Lipid IVB. Palmitoylphosphatidylcholine + 2,3,2'3'-Tetrakis(3-hydroxytetradecanoyl)-D-glucosaminyl-1,6-beta-D-glucosamine 1,4'-bisphosphate <=> 2-Acyl-sn-glycero-3-phosphocholine + Lipid IVB (R12187, EC 2.3.1.251). Catalysed by lipid IVA palmitoyltransferase: pagP.
* Lipid IVB => Deacyl-lipid IVB. Lipid IVB + H2O <=> Deacyl-lipid IVB + (R)-3-Hydroxymyristic acid (R12198, EC 3.1.1.-). Catalysed by lipid A 3-O-deacylase: I137_02955.
* Undecaprenyl phosphate alpha-L-Ara4N + Lipid IVB => Lipid IIB. Undecaprenyl phosphate alpha-L-Ara4N + Lipid IVB <=> Lipid IIB + di-trans,poly-cis-Undecaprenyl phosphate (R12207, EC 2.4.2.43). Catalysed by 4-amino-4-deoxy-L-arabinose transferase: arnT.
* 2,3,2'3'-Tetrakis(3-hydroxytetradecanoyl)-D-glucosaminyl-1,6-beta-D-glucosamine 1,4'-bisphosphate => Deacyl-lipid IVA. 2,3,2'3'-Tetrakis(3-hydroxytetradecanoyl)-D-glucosaminyl-1,6-beta-D-glucosamine 1,4'-bisphosphate + H2O <=> Deacyl-lipid IVA + (R)-3-Hydroxymyristic acid (R12199, EC 3.1.1.-). Catalysed by lipid A 3-O-deacylase: I137_02955.
* Deacyl-lipid IVA => Deacyl-lipid IVB. Palmitoylphosphatidylcholine + Deacyl-lipid IVA <=> 2-Acyl-sn-glycero-3-phosphocholine + Deacyl-lipid IVB (R12200, EC 2.3.1.251). Catalysed by lipid IVA palmitoyltransferase: pagP.
* KDO2-lipid IVA => (9Z)-Hexadec-9-enoyl-KDO2-lipid IV(A). Hexadecenoyl-[acyl-carrier protein] + KDO2-lipid IVA <=> (9Z)-Hexadec-9-enoyl-KDO2-lipid IV(A) + Acyl-carrier protein (R10906, EC 2.3.1.242). Catalysed by KDO2-lipid IV(A) palmitoleoyltransferase: I137_02185.
* (9Z)-Hexadec-9-enoyl-KDO2-lipid IV(A) => Palmitoleoyl-myristoyl-KDO2-lipid A. Tetradecanoyl-[acp] + (9Z)-Hexadec-9-enoyl-KDO2-lipid IV(A) <=> Palmitoleoyl-myristoyl-KDO2-lipid A + Acyl-carrier protein (R12197, EC 2.3.1.243). Catalysed by lauroyl-Kdo2-lipid IVA myristoyltransferase: I137_08045.
* Undecaprenyl phosphate alpha-L-Ara4N + KDO2-lipid A => alpha-Kdo-(2->4)-alpha-Kdo-(2->6)-[4-P-L-Ara4N]-lipid A. KDO2-lipid A + Undecaprenyl phosphate alpha-L-Ara4N <=> alpha-Kdo-(2->4)-alpha-Kdo-(2->6)-[4-P-L-Ara4N]-lipid A + di-trans,poly-cis-Undecaprenyl phosphate (R09781, EC 2.4.2.43). Catalysed by 4-amino-4-deoxy-L-arabinose transferase: arnT.
* KDO2-lipid A => PEtN-KDO2-lipid A. Phosphatidylethanolamine + KDO2-lipid A <=> 1,2-Diacyl-sn-glycerol + PEtN-KDO2-lipid A (R11204, EC 2.7.8.42). Catalysed by KDO II ethanolaminephosphotransferase: I137_18860.
* KDO2-lipid A => KDO2-lipid A 1-(2-aminoethyl diphosphate). Phosphatidylethanolamine + KDO2-lipid A <=> Diacylglycerol + KDO2-lipid A 1-(2-aminoethyl diphosphate) (R11555, EC 2.7.8.43). Catalysed by lipid A ethanolaminephosphotransferase: I137_20525.
* KDO2-lipid A 1-(2-aminoethyl diphosphate) => KDO2-lipid A 1,4'-bis(2-aminoethyl diphosphate). Phosphatidylethanolamine + KDO2-lipid A 1-(2-aminoethyl diphosphate) <=> Diacylglycerol + KDO2-lipid A 1,4'-bis(2-aminoethyl diphosphate) (R11557, EC 2.7.8.43). Catalysed by lipid A ethanolaminephosphotransferase: I137_20525.
* KDO2-lipid A => 3'-O-Deacylated KDO2-lipid A. KDO2-lipid A + H2O <=> 3'-O-Deacylated KDO2-lipid A + (R)-3-(Tetradecanoyloxy)tetradecanoic acid (R12196, EC 3.1.1.-). Catalysed by lipid A 3-O-deacylase: I137_05265.
* KDO2-lipid A => (S)-2-Hydroxymyristate-modified lipid A. KDO2-lipid A + 2-Oxoglutarate + Oxygen <=> (S)-2-Hydroxymyristate-modified lipid A + Succinate + CO2 (R12210, EC 1.14.11.-). Catalysed by beta-hydroxylase: I137_20485.
* KDO2-lipid A => C16-KDO2-lipid A. Palmitoylphosphatidylcholine + KDO2-lipid A <=> 2-Acyl-sn-glycero-3-phosphocholine + C16-KDO2-lipid A (R12211, EC 2.3.1.251). Catalysed by lipid IVA palmitoyltransferase: pagP.
* Octadecanoyl-[acyl-carrier protein] + H. pylori KDO2-lipid IVA <=> Stearoyl-KDO2-lipid IVA + Acyl-carrier protein (R12193, EC 2.3.1.-). Catalysed by Kdo2-lipid IVA lauroyltransferase/acyltransferase: I137_04370.
* 3-Deoxy-D-manno-octulosonyl-lipid IV(A) + CMP-3-deoxy-D-manno-octulosonate <=> Di[3-deoxy-D-manno-octulosonyl]-lipid IV(A) + CMP (R06285, EC 2.4.99.13). Catalysed by 3-deoxy-D-manno-octulosonic-acid transferase: I137_18420.

[Other genes on the map]
* I137_18480: ADP-heptose:LPS heptosyl transferase [K02841; EC 2.4.99.23]
* I137_18485: ADP-heptose:LPS heptosyl transferase [K02843; EC 2.4.99.24]
* I137_18435: lipopolysaccharide core heptose(I) kinase RfaP [K02848; EC 2.7.1.235]
* I137_18425: lipopolysaccharide core heptosyltransferase RfaQ [K02849; EC 2.4.99.25]
* I137_18505: glycosyl transferase [K19354; EC 2.4.1.-]
* I137_18460: hypothetical protein [K02850; EC 2.7.1.-]
* I137_18465: lipopolysaccharide core biosynthesis protein [K12981; EC 2.4.99.-]
* I137_18430: glucosyltransferase [K02844; EC 2.4.1.-]
* I137_18445: UDP-D-galactose:(glucosyl)lipopolysaccharide-1,6-D-galactosyltransferase [K02840; EC 2.4.1.-]
* I137_18470: lipopolysaccharide 1,2-N-acetylglucosaminetransferase [K03280; EC 2.4.1.56]
* I137_18450: lipopolysaccharide 1,3-galactosyltransferase [K03278; EC 2.4.1.44]
* I137_18455: lipopolysaccharide 1,2-glucosyltransferase [K03279; EC 2.4.1.58]
* I137_18475: ligase [K02847; EC 2.4.99.26]

[Modules complete in this genome]
* KDO2-lipid A biosynthesis, Raetz pathway, LpxL-LpxM type (M00060)
